Glycine, serine and threonine metabolism in an organism or community that the file does not name
Subsystem of LF_bin_28_pep (JianfengLiu1/Biohydrogen_GEMs_iMeta), a genome-scale metabolic model of an organism or community that the file does not name. It holds 3 reactions and 3 genes.
The model file names no subsystems; reactions are grouped by the subsystem or pathway that their identifiers have in BiGG, VMH, KEGG or MetaCyc, so a group may be only a fragment of its pathway.

1. Glycine-cleavage complex, EC 1.4.4.2
   Glycine + H+ + Lipoylprotein S2X → S Aminomethyldihydrolipoylprotein CH6NS2X + CO2  (cytosol)
   Genes: LF_bin_28_GM000922 or LF_bin_28_GM001038

2. SERDA
   L-Serine → 2-aminoprop-2-enoate + H2O + H+  (cytosol)
   Genes: LF_bin_28_GM000289

3. APDH
   2-aminoprop-2-enoate + H2O + H+ → Ammonium + Pyruvate  (cytosol)